One subsystem of Path2Models BMID000000140271, a genome-scale metabolic model of Ferrimonas balearica (strain DSM 9799 / CCM 4581 / PAT): 11 reactions and 16 genes.
The model assigns no subsystems; reactions are grouped by the KEGG pathway of their KEGG reaction, so a group may be only a fragment of its pathway. Arrows are two-way because the pipeline did not curate directions.

1. R07764, EC 4.2.1.134
   H2O + (2E)-Octadecenoyl-[acp] <=> 3-Hydroxyoctadecanoyl-[acp]  (intracellular)
   Genes: fabZ [Fbal_0963]
   KEGG R07764

2. R07763, EC 1.1.1.100
   H(+) + 3-Oxostearoyl-[acp] + NADPH <=> 3-Hydroxyoctadecanoyl-[acp] + NADP(+)  (intracellular)
   Genes: FBAL_RS05290 [Fbal_1024] or fabG [Fbal_1397]
   KEGG R07763

3. R07759, EC 1.1.1.-, 1.1.1.211, 1.1.1.330
   H(+) + 3-oxooctadecanoyl-CoA(4-) + NADPH <=> 3-hydroxyoctadecanoyl-CoA(4-) + NADP(+)  (intracellular)
   Genes: FBAL_RS05290 [Fbal_1024] or fabG [Fbal_1397]
   KEGG R07759

4. R07762, EC 2.3.1.179, 2.3.1.199, 2.3.1.41
   CO(2) + 3-Oxostearoyl-[acp] + holo-[acyl-carrier protein] <=> carboxyacetyl-[acyl-carrier protein] + palmitoyl-[acyl-carrier protein]  (intracellular)
   Genes: fabF [Fbal_1399] or fabB [Fbal_2615]
   KEGG R07762

5. R07951, EC 4.2.1.-
   H2O + (2E,6Z,9Z,12Z,15Z,18Z)-Tetracosahexa-2,6,9,12,15,18-enoyl-CoA <=> (6Z,9Z,12Z,15Z,18Z)-3-Hydroxytetracosapenta-6,9,12,15,18-enoyl-CoA  (intracellular)
   Genes: fadB [Fbal_0012] or fadJ [Fbal_2630]
   KEGG R07951

6. Palmitoyl-CoA hydrolase, EC 3.1.2.2, 3.1.2.22
   H2O + palmitoyl-CoA <=> H(+) + palmitate + CoA  (intracellular)
   Genes: yciA [Fbal_2934] or tesB [Fbal_1001] or FBAL_RS13100 [Fbal_2570] or FBAL_RS06860 [Fbal_1347] or fadD [Fbal_1719] or fadD [Fbal_1722] or FBAL_RS15530 [Fbal_3026] or FBAL_RS19270 [Fbal_3779]
   KEGG R01274

7. Stearoyl-CoA hydrolase, EC 3.1.2.2, 3.1.2.20
   H2O + stearoyl-CoA(4-) <=> H(+) + CoA + stearate  (intracellular)
   Genes: tesB [Fbal_1001] or FBAL_RS13100 [Fbal_2570]
   KEGG R08174

8. Acyl-[acyl-carrier-protein],hydrogen-donor:oxygen oxidoreductase, EC 1.14.19.2
   Oleoyl-[acyl-carrier protein] + 2 H2O + an oxidized electron acceptor <=> Octadecanoyl-[acyl-carrier protein] + AH2 + dioxygen  (intracellular)
   Genes: FBAL_RS01190 [Fbal_0232]
   KEGG R03370

9. steroyl-CoA,hydrogen-donor:oxygen oxidoreductase, EC 1.14.19.1
   2 H(+) + 2 ferrocytochrome b5 + stearoyl-CoA(4-) + dioxygen <=> 2 ferricytochrome b5 + 2 H2O + oleoyl-CoA(4-)  (intracellular)
   Genes: FBAL_RS01190 [Fbal_0232] or MetaCyc_GHY2_237_MONOMER
   KEGG R02222

10. Oleoyl-CoA hydrolase, EC 3.1.2.-, 3.1.2.2, 3.1.2.20
   H2O + oleoyl-CoA(4-) <=> H(+) + CoA + oleate  (intracellular)
   Genes: tesB [Fbal_1001] or FBAL_RS13100 [Fbal_2570]
   KEGG R08176

11. R07935, EC 4.2.1.-, 4.2.1.74
   H2O + (2E,6Z,9Z,12Z,15Z,18Z,21Z)-Tetracosahepta-2,6,9,12,15,18,21-enoyl- CoA <=> (6Z,9Z,12Z,15Z,18Z,21Z)-3-Hydroxytetracosahexa-6,9,12,15,18,21- enoyl-CoA  (intracellular)
   Genes: fadB [Fbal_0012] or fadJ [Fbal_2630]
   KEGG R07935

Genes: fabZ, fabF, fabB, FBAL_RS05290, fabG, fadB, fadJ, yciA, tesB, FBAL_RS13100, FBAL_RS06860, fadD, FBAL_RS15530, FBAL_RS19270, FBAL_RS01190, MetaCyc_GHY2_237_MONOMER

Subsystem: Biosynthesis of unsaturated fatty acids